Pantothenate and CoA biosynthesis in an organism or community that the file does not name
Subsystem of 2025-01-08_Scott_draft-model-from-KBase_PHB_Michelle (C-CoMP-STC/GEM-mit1002), a genome-scale metabolic model of an organism or community that the file does not name. It holds 7 reactions and 6 genes.
The model file names no subsystems; reactions are grouped by the subsystem or pathway that their identifiers have in BiGG, VMH, KEGG or MetaCyc, so a group may be only a fragment of its pathway.

reaction | equation | compartment | EC | gene rule | PMID
rxn00100_c0: ATP:dephospho-CoA 3'-phosphotransferase | ATP + Dephospho-CoA → ADP + CoA + H+ | cytosol | 2.7.1.24 | 2909_gene | -
rxn06023_c0: CoA:apo-[acyl-carrier-protein] pantetheinephosphotransferase | CoA + apo-ACP ⇌ Adenosine 3-5-bisphosphate + ACP | cytosol | 2.7.8.7, 2.7.8.- | 772_gene | -
rxn01790_c0: (R)-Pantoate:NADP+ 2-oxidoreductase | NADP + Pantoate ⇌ NADPH + H+ + 2-Dehydropantoate | cytosol | 1.1.1.169 | 1998_gene and 1304_gene | -
rxn00912_c0: 5,10-Methylenetetrahydrofolate:3-methyl-2-oxobutanoate hydroxymethyltransferase | H2O + 3-Methyl-2-oxobutanoate + 5-10-Methylenetetrahydrofolate ⇌ Tetrahydrofolate + 2-Dehydropantoate | cytosol | 2.1.2.11 | 3573_gene | -
rxn02186_c0: 2,3-Dihydroxy-3-methylbutanoate:NADP+ oxidoreductase (isomerizing) | NADPH + H+ + ALCTT ⇌ NADP + 2,3-Dihydroxy-isovalerate | cytosol | 1.1.1.86 | 3924_gene | -
rxn00898_c0: 2,3-Dihydroxy-3-methylbutanoate hydro-lyase | 2,3-Dihydroxy-isovalerate → H2O + 3-Methyl-2-oxobutanoate | cytosol | 4.2.1.9 | - | -
rxn00003_c0: pyruvate:pyruvate acetaldehydetransferase (decarboxylating) | CO2 + ALCTT → 2 Pyruvate + H+ | cytosol | 2.2.1.6 | - | -

Genes: 2909_gene, 772_gene, 1998_gene, 1304_gene, 3573_gene, 3924_gene